One subsystem of AGORA2 Acinetobacter baumannii Naval 82, a genome-scale metabolic model of Acinetobacter baumannii Naval 82, version 2.01: 24 reactions and 20 genes.

1. 4-amino-4-deoxychorismate synthase, EC 2.6.1.85
   chorismate + L-glutamine → 4-amino-4-deoxychorismate + L-glutamate  (cytosol)
   Genes: 903921.3.1120_22.peg or 903921.3.3508_21.peg

2. 4-aminobenzoate synthase, EC 4.1.3.38
   4-amino-4-deoxychorismate → 4-Aminobenzoate + H+ + Pyruvate  (cytosol)
   Genes: 903921.3.2321.peg

3. dihydropteroate synthase, EC 2.5.1.15
   2-Amino-4-hydroxy-6-hydroxymethyl-7,8-dihydropteridine + 4-Aminobenzoate → Dihydropteroate + H2O  (cytosol)
   Genes: ACINNAV82_RS09900

4. dihydrofolate synthase, EC 6.3.2.12
   ATP + Dihydropteroate + L-glutamate → ADP + 7,8-Dihydrofolate + H+ + phosphate  (cytosol)
   Genes: 903921.3.1392_11_19.peg

5. dihydrofolate reductase, EC 1.5.1.3
   7,8-Dihydrofolate + NADP+ ⇌ Folate + NADPH  (cytosol)
   Genes: ACINNAV82_RS18550

6. Dihydrofolate Reductase, EC 1.5.1.3
   7,8-Dihydrofolate + H+ + NADPH ⇌ NADP+ + 5,6,7,8-Tetrahydrofolate  (cytosol)
   Genes: 903921.3.2737_12.peg

7. TetrahydrofolateL-glutamate gamma-ligase (ADP-forming), EC 6.3.2.17
   ATP + L-glutamate + 5,6,7,8-Tetrahydrofolate → ADP + H+ + phosphate + Tetrahydrofolyl-[Glu](2)  (cytosol)
   Genes: 903921.3.1392_11_19.peg

8. dihydropteroate synthase, EC 2.5.1.15
   2-Amino-4-hydroxy-6-hydroxymethyl-7,8-dihydropteridine diphosphate + 4-Aminobenzoate → Dihydropteroate + Diphosphate  (cytosol)
   Genes: 903921.3.991.peg

9. Folylpolyglutamate Synthetase (10Fthf), EC 6.3.2.17
   10-Formyltetrahydrofolate + ATP + 4 L-glutamate → 10-formyltetrahydrofolate-[Glu](5) + ADP + 3 H2O + H+ + phosphate  (cytosol)
   Genes: ACINNAV82_RS11960 and ACINNAV82_RS11960

10. alkaline phosphatase (Dihydroneopterin), EC 3.1.3.1
   7,8-dihydroneopterin 3-triphosphate(4-) + 3 H2O → Dihydroneopterin + 2 H+ + 3 phosphate  (cytosol)
   Genes: ACINNAV82_RS18515

11. dihydroneopterin aldolase, EC 4.1.2.25
   Dihydroneopterin → 2-Amino-4-hydroxy-6-hydroxymethyl-7,8-dihydropteridine + glycolaldehyde  (cytosol)
   Genes: 903921.3.1807_7.peg

12. 2-amino-4-hydroxy-6-hydroxymethyldihydropteridine diphosphokinase, EC 2.7.6.3
   2-Amino-4-hydroxy-6-hydroxymethyl-7,8-dihydropteridine + ATP → 2-Amino-4-hydroxy-6-hydroxymethyl-7,8-dihydropteridine diphosphate + AMP + H+  (cytosol)
   Genes: 903921.3.1806.peg or 903921.3.2945.peg

13. Meso-diaminopimelate D-dehydrogenase, EC 1.4.1.16
   meso-2,6-Diaminoheptanedioate + H2O + NADP+ ⇌ H+ + L-2-Amino-6-oxopimelate + NADPH + Ammonium  (cytosol)
   Genes: 903921.3.199.peg

14. Dihydroneopterin triphosphate pyrophosphatase, EC 3.6.1.-
   7,8-dihydroneopterin 3-triphosphate(4-) + H2O → Dihydroneopterin monophosphate + H+ + Diphosphate  (cytosol)

15. Dihydroneopterin monophosphate dephosphorylase, EC 3.6.1.-
   Dihydroneopterin monophosphate + H2O → Dihydroneopterin + phosphate  (cytosol)

16. 5-Formethyltetrahydrofolate Cyclo-Ligase, EC 6.3.3.2
   5-formyltetrahydrofolate(2-) + ATP → ADP + 5,10-Methenyltetrahydrofolate + phosphate  (cytosol)
   Genes: ACINNAV82_RS23060

17. Methenyltetrahydrofolate Cyclohydrolase, EC 3.5.4.9
   H2O + 5,10-Methenyltetrahydrofolate ⇌ 10-Formyltetrahydrofolate + H+  (cytosol)
   Genes: ACINNAV82_RS09865 and ACINNAV82_RS09865

18. formyltetrahydrofolate deformylase, EC 3.5.1.10
   10-Formyltetrahydrofolate + H2O → Formate + H+ + 5,6,7,8-Tetrahydrofolate  (cytosol)
   Genes: ACINNAV82_RS18580

19. Methylenetetrahydrofolate Dehydrogenase (NADP), EC 1.5.1.5
   5,10-Methylenetetrahydrofolate + NADP+ ⇌ 5,10-Methenyltetrahydrofolate + NADPH  (cytosol)
   Genes: ACINNAV82_RS09865 and ACINNAV82_RS09865

20. methylenetetrahydrofolate reductase NADPH2, EC 1.5.1.20
   5-Methyltetrahydrofolate + NADP+ ⇌ 2 H+ + 5,10-Methylenetetrahydrofolate + NADPH  (cytosol)
   Genes: ACINNAV82_RS23235 or ACINNAV82_RS08295

21. GTP 7, 8-8, 9-Dihydrolase, EC 3.5.4.16
   GTP + H2O → Formamidopyrimidine nucleoside triphosphate  (cytosol)
   Genes: ACINNAV82_RS22060

22. Formamidopyrimidine Nucleoside Triphosphate 7, 8-8, 9-Dihydrolase, EC 3.5.4.16
   Formamidopyrimidine nucleoside triphosphate + H2O → 2,5-Diaminopyrimidine nucleoside triphosphate + Formate + H+  (cytosol)
   Genes: ACINNAV82_RS22060

23. GTP 7, 8-8, 9-Dihydrolase, EC 3.5.4.16
   2,5-Diaminopyrimidine nucleoside triphosphate → 2,5-Diamino-6-(5-triphosphoryl-3,4-trihydroxy-2-oxopentyl)- amino-4-oxopyrimidine  (cytosol)
   Genes: ACINNAV82_RS22060

24. 2-Amino-4-Hydroxy-6- (Erythro-1, 2, 3-Trihydroxypropyl) Dihydropteridine Triphosphate 7, 8-8, 9-Dihydrolase, EC 3.5.4.16
   7,8-dihydroneopterin 3-triphosphate(4-) + H2O → 2,5-Diamino-6-(5-triphosphoryl-3,4-trihydroxy-2-oxopentyl)- amino-4-oxopyrimidine  (cytosol)
   Genes: ACINNAV82_RS22060

Genes: 903921.3.2321.peg, 903921.3.1120_22.peg, 903921.3.3508_21.peg, ACINNAV82_RS18515, 903921.3.199.peg, ACINNAV82_RS18550, 903921.3.2737_12.peg, 903921.3.1392_11_19.peg, 903921.3.1807_7.peg, ACINNAV82_RS09900, 903921.3.991.peg, ACINNAV82_RS11960, ACINNAV82_RS23060, ACINNAV82_RS18580, 903921.3.1806.peg, 903921.3.2945.peg, ACINNAV82_RS23235, ACINNAV82_RS08295, ACINNAV82_RS09865, ACINNAV82_RS22060

Subsystem: Folate metabolism